46679.0 (lanl/friendlyNets): Reactions with no subsystem (part 3 of 3)
Organism: Pseudomonas mucidolens
366 reactions and 275 genes.

- UDP-glucose + inner core oligosaccharide lipid A -> UDP + 4 H+ + glucosyl-inner core oligosaccharide lipid A in the cytosol. glucosyltransferase I (LPS core synthesis), no gene assigned.
- glucosyl-inner core oligosaccharide lipid A + UDP-glucose -> galactosyl-glucosyl-inner core oligosaccharide lipid A + UDP in the cytosol. galactosyltransferase I (LPS core synthesis), no gene assigned.
- UDP-glucose + galactosyl-glucosyl-inner core oligosaccharide lipid A -> UDP + glucosyl-galactosyl-glucosyl-inner core oligosaccharide lipid A in the cytosol. glucosyltransferase II (LPS core synthesis), no gene assigned.
- glucosyl-galactosyl-glucosyl-inner core oligosaccharide lipid A + UDP-glucose -> UDP + glucosyl-glucosyl-galactosyl-glucosyl-inner core oligosaccharide lipid A in the cytosol. glucosyltransferase III (LPS core synthesis), no gene assigned.
- glucosyl-glucosyl-galactosyl-glucosyl-inner core oligosaccharide lipid A + ADP-L-glycero-D-manno-heptose -> ADP + core oligosaccharide lipid A in the cytosol. heptosyltransferase IV (LPS core synthesis), no gene assigned.
- Anteisopentadecanoyllipoteichoic acid (n=24), linked, unsubstituted + 24 UDP-N-acetylglucosamine <-> Anteisopentadecanoyllipoteichoic acid (n=24), linked, N-acetyl-D-glucosamine + 24 UDP in the cytosol. anteisopentadecanoyl-lipoteichoic acid synthesis (n=24), linked, N-acetylglucosamine substituted (EC 2.7.8.-), encoded by SDU99284.1.
- 1,2-Diacyl-sn-glycerol dihexadecanoyl + ATP -> 1,2-dihexadecanoyl-sn-glycerol 3-phosphate + ADP in the cytosol. diacylglycerol kinase (n-C16:0) (EC 2.7.1.107), encoded by SDU84003.1.
- 4-methyl-3-oxo-pentanoyl-ACP + NADPH + H+ <-> 4-methyl-3-hydroxy-pentanoyl-ACP + NADP in the cytosol. 4-methyl-3-oxo-pentanoyl-ACP:NADP+ oxidoreductase (EC 1.1.1.0), encoded by SDU95187.1.
- 10-methyl-3-oxo-undecanoyl-ACP + NADPH + H+ <-> 10-methyl-3-hydroxy-undecanoyl-ACP + NADP in the cytosol. 10-methyl-3-oxo-undecanoyl-ACP:NADP+ oxidoreductase (EC 1.1.1.0), encoded by SDU95187.1.
- 5-methyl-3-oxo-hexanoyl-ACP + NADPH + H+ <-> NADP + 5-methyl-3-hydroxy-hexanoyl-ACP in the cytosol. 5-methyl-3-oxo-hexanoyl-ACP:NADP+ oxidoreductase (EC 1.1.1.0), encoded by SDU95187.1.
- 5-methyl-3-hydroxy-hexanoyl-ACP <-> 5-methyl-trans-hex-2-enoyl-ACP + H2O in the cytosol. 5-methyl-3-hydroxy-hexanoyl-ACP hydro-lyase (EC 4.2.1.0), encoded by SDU87001.1 or SDV02989.1.
- Undecaprenyl-diphospho-N-acetylmuramoyl-(N-acetylglucosamine)-L-alanyl-D-glutamyl-L-lysyl-D-alanyl-D-alanine + ATP + NH3 -> Undecaprenyl-diphospho-N-acetylmuramoyl-(N-acetylglucosamine)-L-alanyl-D-glutaminyl-L-lysyl-D-alanyl-D-alanine + ADP + Phosphate + H+ in the cytosol. Undecaprenyl-diphospho-N-acetylmuramoyl-(N-acetylglucosamine)- (EC 6.3.1.2), encoded by SDV07106.1.
- dATP + H+ + GMP <-> dADP + GDP in the cytosol. guanylate kinase (GMP:dATP), encoded by SDV09414.1.
- -> RNA transcription in the cytosol. RNA transcription, encoded by (SDV11429.1 or SDV11424.1) and SDV08643.1 and SDU83346.1 and SDV11143.1 and SDV11569.1 and (SDV11429.1 or SDV11424.1) and SDV05319.1 and SDU99541.1.
- (R)-3-hydroxy-cis-dodec-5-enoyl-[acyl-carrier protein] <-> trans-3-cis-5-dodecenoyl-[acyl-carrier protein] + H2O in the cytosol. 3-hydroxyacyl-[acyl-carrier-protein] dehydratase (n-C12:1) (EC 4.2.1.61), encoded by SDU87001.1 or SDV02989.1.
- (R)-3-hydroxy-cis-vacc-11-enoyl-[acyl-carrier protein] <-> trans-3-cis-11-vacceoyl-[acyl-carrier protein] + H2O in the cytosol. 3-hydroxyacyl-[acyl-carrier-protein] dehydratase (n-C18:1) (EC 4.2.1.61), encoded by SDU87001.1.
- 4 Cytochrome c2+ + O2 + 4 H+ -> 4 Cytochrome c3+ + 2 H2O in the cytosol. Ferrocytochrome-c:oxygen oxidoreductase (EC 1.7.2.1, 1.9.3.1), encoded by SDV08374.1 or SDV08383.1 or SDV08388.1.
- 7-methyl-3-oxo-octanoyl-ACP + NADPH + H+ <-> NADP + 7-methyl-3-hydroxy-octanoyl-ACP in the cytosol. 7-methyl-3-oxo-octanoyl-ACP:NADP+ oxidoreductase (EC 1.1.1.0), encoded by SDU95187.1.
- 7-methyl-3-hydroxy-octanoyl-ACP <-> 7-methyl-trans-oct-2-enoyl-ACP + H2O in the cytosol. 7-methyl-3-hydroxy-octanoyl-ACP hydro-lyase (EC 4.2.1.0), encoded by SDU87001.1 or SDV02989.1.
- Ala-Leu + H2O -> L-Alanine + L-Leucine in the cytosol. aminopeptidase (EC 3.4.13.18), encoded by SDU83315.1 or SDU93762.1 or SDU94060.1 or SDV03067.1.
- fa12 + ATP + CoA -> fa12coa + PPi + AMP in the cytosol. FACOAL170(anteiso) (EC 6.2.1.3), encoded by SDU87054.1 or SDU92913.1 or SDU85009.1 or SDU85016.1.
- -> Protein biosynthesis in the cytosol. Protein biosynthesis, encoded by SDV11406.1 or SDV11419.1 or (SDV03785.1 and SDV03313.1 and SDU83810.1 and SDV08592.1 and SDV06314.1 and SDU91014.1 and SDV11415.1 and SDV11473.1 and SDU81586.1 and SDV11539.1 and SDV11530.1 and SDV03060.1 and SDV11156.1 and SDV11517.1 and SDU88996.1 and SDU88974.1 and SDV11556.1 and SDU82161.1 and SDU84533.1 and SDV11491.1 and SDV01339.1 and SDU88990.1 and SDV11477.1 and SDV11455.1 and SDU82291.1 and SDU82150.1 and SDV11459.1 and SDU83296.1 and SDV11372.1 and SDV06874.1 and SDV11504.1 and SDU82282.1 and SDV08638.1 and SDV06305.1 and SDU82112.1 and SDV11468.1 and SDU82298.1 and SDV11513.1 and SDU81630.1 and SDV11543.1 and SDV03449.1 and SDV11464.1 and SDV12162.1 and SDV09471.1 and SDU85423.1 and SDV11486.1 and SDV08563.1 and SDU81611.1 and SDV11499.1 and SDV03468.1 and SDV11410.1 and SDV11526.1 and SDV08587.1 and SDV11522.1 and SDV06318.1 and SDV11551.1 and SDV11441.1 and SDU89012.1 and SDV05300.1 and SDV11535.1 and SDV11574.1 and SDV11564.1 and SDU88593.1 and (SDU83560.1 or SDV06865.1) and SDV09467.1 and SDV11436.1 and SDU89004.1 and SDV11560.1 and SDV11481.1 and SDU91320.1 and SDV11495.1 and SDU81580.1 and SDV11509.1) or SDV02944.1 or SDV04586.1.
- Tetradecenoyl-CoA + H2O -> CoA + 2 H+ + tetradecenoate in the cytosol. fatty-acid-CoA thioesterase (tetradecenoate), encoded by SDV12344.1.
- 14-methyl-3-oxo-pentadecanoyl-ACP + NADPH + H+ <-> 14-methyl-3-hydroxy-pentadecanoyl-ACP + NADP in the cytosol. 14-methyl-3-oxo-pentadecanoyl-ACP:NADP+ oxidoreductase (EC 1.1.1.0), encoded by SDU95187.1.
- (R)-3-hydroxy-cis-palm-9-eoyl-[acyl-carrier protein] <-> trans-3-cis-9-palmitoleoyl-[acyl-carrier protein] + H2O in the cytosol. 3-hydroxyacyl-[acyl-carrier-protein] dehydratase (n-C16:1) (EC 4.2.1.61), encoded by SDU87001.1.
- ATP + Phosphate <-> ADP + PPi in the cytosol. polyphosphate kinase (EC 2.7.4.1), encoded by SDV09741.1.
- GDP-L-rhamnose + NADP <-> GDP-4-oxo-L-rhamnose + NADPH + H+ in the cytosol. dTDP-6-deoxy-L-mannose:NADP+ 4-oxidoreductase (EC 1.1.1.133), encoded by SDV11651.1 or SDV07412.1.
- 6-methyl-3-oxo-octanoyl-ACP + NADPH + H+ <-> NADP + 6-methyl-3-hydroxy-octanoyl-ACP in the cytosol. 6-methyl-3-oxo-octanoyl-ACP:NADP+ oxidoreductase (EC 1.1.1.0), encoded by SDU95187.1.
- 6-methyl-3-hydroxy-octanoyl-ACP <-> 6-methyl-trans-oct-2-enoyl-ACP + H2O in the cytosol. 6-methyl-3-hydroxy-octanoyl-ACP hydro-lyase (EC 4.2.1.0), encoded by SDU87001.1.
- 12-methyl-3-oxo-tetra-decanoyl-ACP + NADPH + H+ <-> NADP + 12-methyl-3-hydroxy-tetra-decanoyl-ACP in the cytosol. 12-methyl-3-oxo-tetra-decanoyl-ACP:NADP+ oxidoreductase (EC 1.1.1.0), encoded by SDU95187.1.
- 12-methyl-3-hydroxy-tetra-decanoyl-ACP <-> 12-methyl-trans-tetra-dec-2-enoyl-ACP + H2O in the cytosol. 12-methyl-3-hydroxy-tetra-decanoyl-ACP hydro-lyase (EC 4.2.1.0), encoded by SDU87001.1.
- 1,2-Diisohexadecanoyl-sn-glycerol + ATP -> ADP + 1,2-diisohexadecanoyl-sn-glycerol 3-phosphate in the cytosol. isohexadecanoyl-Diacylglycerol kinase (EC 2.7.1.107), encoded by SDU84003.1.
- 2-Acyl-sn-glycero-3-phosphoglycerol tetradec-7-enoyl + H2O -> H+ + Glycerophosphoglycerol + tetradecenoate in the cytosol. Lysophospholipase L2 (2-acylglycerophosphoglycerol, n-C14:1) (EC 3.1.1.5), encoded by SDV10021.1 or SDU85003.1.
- 1,2-Diacyl-sn-glycerol dioctadecanoyl + ATP -> ADP + 1,2-dioctadecanoyl-sn-glycerol 3-phosphate in the cytosol. diacylglycerol kinase (n-C18:0) (EC 2.7.1.107), encoded by SDU84003.1.
- 14-methyl-3-oxo-hexa-decanoyl-ACP + NADPH + H+ <-> NADP + 14-methyl-3-hydroxy-hexa-decanoyl-ACP in the cytosol. 14-methyl-3-oxo-hexa-decanoyl-ACP:NADP+ oxidoreductase (EC 1.1.1.0), encoded by SDU95187.1.
- 14-methyl-3-hydroxy-hexa-decanoyl-ACP <-> 14-methyl-trans-hexa-dec-2-enoyl-ACP + H2O in the cytosol. 14-methyl-3-hydroxy-hexa-decanoyl-ACP hydro-lyase (EC 4.2.1.0), encoded by SDU87001.1 or SDV02989.1.
- NADH + H2O2 + H+ -> 2 H2O + NAD in the cytosol. NADH:hydrogen-peroxide oxidoreductase (EC 1.11.1.1), encoded by SDU96212.1 or SDU96219.1.
- butanesulfonate + O2 + FMNH2 -> Butanal + H2O + FMN + H+ + Sulfite in the cytosol. FMNH2-dependent monooxygenase (butanesulfonate) (EC 1.14.14.5), encoded by SDV09930.1.
- 1-Deoxy-D-xylulose + ATP -> ADP + H+ + 1-deoxy-D-xylulose5-phosphate in the cytosol. 1-Deoxy-D-xylulose kinase (EC 2.7.1.-), encoded by SDU89869.1 or SDU94110.1.
- 11-methyl-3-oxo-dodecanoyl-ACP + NADPH + H+ <-> NADP + 11-methyl-3-hydroxy-dodecanoyl-ACP in the cytosol. 11-methyl-3-oxo-dodecanoyl-ACP:NADP+ oxidoreductase (EC 1.1.1.0), encoded by SDU95187.1.
- 11-methyl-3-hydroxy-dodecanoyl-ACP <-> 11-methyl-trans-dodec-2-enoyl-ACP + H2O in the cytosol. 11-methyl-3-hydroxy-dodecanoyl-ACP hydro-lyase (EC 4.2.1.0), encoded by SDV02989.1 or SDU87001.1.
- 15-methyl-3-oxo-hexa-decanoyl-ACP + NADPH + H+ <-> NADP + 15-methyl-3-hydroxy-hexa-decanoyl-ACP in the cytosol. 15-methyl-3-oxo-hexa-decanoyl-ACP:NADP+ oxidoreductase (EC 1.1.1.0), encoded by SDU95187.1.
- 15-methyl-3-hydroxy-hexa-decanoyl-ACP <-> 15-methyl-trans-hexa-dec-2-enoyl-ACP + H2O in the cytosol. 15-methyl-3-hydroxy-hexa-decanoyl-ACP hydro-lyase (EC 4.2.1.0), encoded by SDU87001.1 or SDV02989.1.
- R-3-Hydroxyoctadecanoyl-acyl-carrierprotein- <-> trans-octadec-2-enoyl-[acyl-carrier protein] + H2O in the cytosol. 3-hydroxyacyl-[acyl-carrier-protein] dehydratase (n-C18:0) (EC 4.2.1.61), encoded by SDV02989.1.
- hexadecanoyl-acp + Malonyl-acyl-carrierprotein- -> CO2 + ACP + 3-Oxooctodecanoyl-ACP in the cytosol. 3-Oxooctodecanoyl-ACP:malonyl-[acyl-carrier-protein] C-acyltransferase (decarboxylating) (EC 2.3.1.0), encoded by SDU95585.1 or SDV01308.1 or SDV06750.1 or SDV06675.1 or SDU86994.1.
- 3-Oxooctodecanoyl-ACP + NADPH + H+ <-> 3-Hydroxyoctodecanoyl-ACP + NADP in the cytosol. 3-Hydroxyoctodecanoyl-ACP:NADP+ oxidoreductase (EC 1.1.1.0), encoded by SDU95187.1 or SDV01320.1.
- 3-Hydroxyoctodecanoyl-ACP <-> trans-Octodec-2-enoyl-ACP + H2O in the cytosol. trans-Octodec-2-enoyl-ACP hydro-lyase (EC 4.2.1.0), encoded by SDV02989.1.
- Isopentadecanoyllipoteichoic acid (n=24), linked, unsubstituted + 24 UDP-N-acetylglucosamine <-> Isopentadecanoyllipoteichoic acid (n=24), linked, N-acetyl-D-glucosamine + 24 UDP in the cytosol. isopentadecanoyl-lipoteichoic acid synthesis (n=24), linked, N-acetylglucosamine substituted (EC 2.7.8.-), encoded by SDU99284.1.
- NADH + 2 O2 + 2 NO -> 2 Nitrate + NAD + H+ in the cytosol. nitric oxide, NAD(P)H2:oxygen oxidoreductase (EC 1.14.12.17), encoded by SDV04137.1.
- O2 + Taurine + FMNH2 -> H2O + FMN + H+ + Sulfite + Aminoacetaldehyde in the cytosol. FMN-dependent monooxygenase (taurine) (EC 1.14.14.5), encoded by SDV09930.1.
- Aminoacetaldehyde + H2O + NAD -> NADH + Glycine + 2 H+ in the cytosol. aldehyde dehydrogenase (aminoacetaldehyde, NAD), encoded by SDU97720.1 or SDU97566.1 or SDV12030.1 or SDU97215.1 or SDV09052.1 or SDV09479.1 or SDU89220.1 or SDU90514.1 or SDV10212.1 or SDU96862.1 or SDU95698.1.
- 9-methyl-3-oxo-decanoyl-ACP + NADPH + H+ <-> 9-methyl-3-hydroxy-decanoyl-ACP + NADP in the cytosol. 9-methyl-3-oxo-decanoyl-ACP:NADP+ oxidoreductase (EC 1.1.1.0), encoded by SDU95187.1.
- 9-methyl-3-hydroxy-decanoyl-ACP <-> 9-methyl-trans-dec-2-enoyl-ACP + H2O in the cytosol. 9-methyl-3-hydroxy-decanoyl-ACP hydro-lyase (EC 4.2.1.0), encoded by SDU87001.1.
- D-mannose-6-phosphate <-> D-fructose-6-phosphate in the cytosol. D-mannose-6-phosphate aldose-ketose-isomerase (EC 5.3.1.8), encoded by SDV06202.1 or SDU83078.1.
- D-glucose-6-phosphate <-> D-fructose-6-phosphate in the cytosol. D-glucose-6-phosphate aldose-ketose-isomerase (EC 5.3.1.9), encoded by SDV05268.1.
- H2O + 2-Acyl-sn-glycero-3-phosphoethanolamine tetradec-7-enoyl -> H+ + Glycerophosphoethanolamine + tetradecenoate in the cytosol. Lysophospholipase L2 (2-acylglycerophosphoethanolamine, n-C14:1) (EC 3.1.1.5), encoded by SDV10021.1 or SDU85003.1.
- ATP + DKH -> ADP + H+ + DKHP in the cytosol. ATP:5-dehydro-2-deoxy-D-gluconate 6-phosphotransferase, encoded by SDU91690.1.
- fa1 + ATP + CoA -> PPi + AMP + fa1coa in the cytosol. FACOAL140(ISO) (EC 6.2.1.3), encoded by SDU87054.1 or SDU92913.1 or SDU85009.1 or SDU85016.1.
- two disacharide linked murein units, tripeptide crosslinked tetrapeptide (A2pm->D-ala) (middle of chain) + H2O <-> two linked disacharide tetrapeptide and tripeptide murein units (uncrosslinked, middle of chain) in the cytosol. murein D,D-endopeptidase (murein3px4p) (periplasm), encoded by SDU90654.1.
- H+ + Malonate -> CO2 + Acetate in the cytosol. malonate carboxy-lyase (biotin-independent/biotin-dependent) (EC 4.1.1.88, 4.1.1.89), encoded by SDV10429.1 or SDV10443.1 or SDV10452.1 or SDV10439.1 or SDV10447.1.
- O2 + FMNH2 + ethanesulfonate -> H2O + FMN + H+ + Acetaldehyde + Sulfite in the cytosol. FMNH2-dependent monooxygenase (ethanesulfonate), encoded by SDV09930.1.
- NADPH + 2 O2 + 2 NO -> NADP + H+ + 2 Nitrate in the cytosol. nitric oxide, NADPH2:oxygen oxidoreductase (EC 1.14.12.17), encoded by SDV04137.1.
- fa11 + ATP + CoA -> PPi + AMP + fa11coa in the cytosol. FACOAL170(ISO) (EC 6.2.1.3), encoded by SDU87054.1 or SDU92913.1 or SDU85009.1 or SDU85016.1.
- H2O + H+ + L-2-Lysophosphatidylethanolamine -> Glycerophosphoethanolamine + ocdca in the cytosol. Lysophospholipase L1 (2-acylglycerophosphoethanolamine, n-C18:0) (periplasm) (EC 3.1.1.5), encoded by SDV10021.1 or SDU85003.1.
- Stearoyllipoteichoic acid (n=24), linked, unsubstituted + 24 UDP-N-acetylglucosamine <-> Stearoyllipoteichoic acid (n=24), linked, N-acetyl-D-glucosamine + 24 UDP in the cytosol. stearoyl-lipoteichoic acid synthesis (n=24), linked, N-acetylglucosamine substituted (EC 2.7.8.-), encoded by SDU99284.1.
- fa3 + ATP + CoA -> PPi + AMP + fa3coa in the cytosol. FACOAL150(ISO) (EC 6.2.1.3), encoded by SDU87054.1 or SDU92913.1 or SDU85009.1 or SDU85016.1.
- NAD + 3-Hydroxyisobutyrate <-> NADH + H+ + 3-Oxo-2-methylpropanoate in the cytosol. 3-Hydroxy-2-methylpropanoate:NAD+ oxidoreductase (EC 1.1.1.31), encoded by SDV05731.1 or SDV00011.1 or SDV01043.1.
- 3-Oxo-2-methylpropanoate + NAD + CoA <-> Propionyl-CoA + NADH + CO2 in the cytosol. 2-Methyl-3-oxopropanoate:NAD+ oxidoreductase (CoA-propanoylating) (EC 1.2.1.27), encoded by SDV05736.1.
- NAD + Dihydrolipoamide <-> NADH + H+ + Lipoamide in the cytosol. Dihydrolipoamide:NAD+ oxidoreductase (EC 1.8.1.4), encoded by SDU90382.1 or SDU86891.1.
- Isohexadecanoyllipoteichoic acid (n=24), linked, unsubstituted + 24 UDP-N-acetylglucosamine <-> Isohexadecanoyllipoteichoic acid (n=24), linked, N-acetyl-D-glucosamine + 24 UDP in the cytosol. isohexadecanoyl-lipoteichoic acid synthesis (n=24), linked, N-acetylglucosamine substituted (EC 2.7.8.-), encoded by SDU99284.1.
- 2-tetradec-7-enoyl-sn-glycerol 3-phosphate + H2O -> 2 H+ + Glycerol-3-phosphate + tetradecenoate in the cytosol. Lysophospholipase L2 (2-acylglycerophosphotidate, n-C14:1) (EC 3.1.1.5), encoded by SDV10021.1 or SDU85003.1.
- three disacharide linked murein units (tetrapeptide crosslinked tetrapeptide (A2pm->D-ala) & tetrapeptide corsslinked tetrapeptide (A2pm->D-ala)) (middle of chain) + H2O <-> three disacharide linked murein units (tetrapeptide crosslinked tetrapeptide (A2pm->D-ala), one uncrosslinked tetrapaptide) (middle of chain) in the cytosol. murein D,D-endopeptidase (murein4px4px4p) (periplasm), encoded by SDV00419.1 or SDV12125.1 or SDV04156.1.
- two disacharide linked murein units, pentapeptide crosslinked tetrapeptide (A2pm->D-ala) (middle of chain) + H2O <-> two linked disacharide pentapeptide and tetrapeptide murein units (uncrosslinked, middle of chain) in the cytosol. murein D,D-endopeptidase (murein5px4p) (periplasm), encoded by SDU90654.1.
- 1,2-Diacyl-sn-glycerol didodecanoyl + ATP -> ADP + 1,2-didodecanoyl-sn-glycerol 3-phosphate in the cytosol. diacylglycerol kinase (n-C12:0) (EC 2.7.1.107), encoded by SDU84003.1.
- O2 + FMNH2 + Isethionate -> H2O + FMN + H+ + Sulfite + Glycolaldehyde in the cytosol. FMNH2-dependent monooxygenase (EC 1.14.14.5), encoded by SDV09930.1.
- NAD + Glycolaldehyde -> NADH + Glycolate in the cytosol. GLYCOLALD-DEHYDROG-RXN, no gene assigned.
- 6-methyl-3-oxo-heptanoyl-ACP + NADPH + H+ <-> 6-methyl-3-hydroxy-heptanoyl-ACP + NADP in the cytosol. 6-methyl-3-oxo-heptanoyl-ACP:NADP+ oxidoreductase (EC 1.1.1.0), encoded by SDU95187.1.
- GppppG + H2O <-> 2 GDP in the cytosol. Gp4G hydrolase, encoded by SDV11201.1.
- ATP + NH3 + Undecaprenyl-diphospho-N-acetylmuramoyl--N-acetylglucosamine-L-ala-D-glu-meso-2-6-diaminopimeloyl-D-ala-D-ala -> Undecaprenyl-diphospho-N-acetylmuramoyl-(N-acetylglucosamine)-L-alanyl-D-glutaminyl-meso-2,6-diaminopimeloyl-D-alanyl-D-alanine + ADP + Phosphate + H+ in the cytosol. Undecaprenyl-diphospho-N-acetylmuramoyl-(N-acetylglucosamine)- (EC 6.3.1.2), encoded by SDV07106.1.
- N2 + H2O + NAD -> NADH + H+ + Nitrous oxide in the cytosol. Nitrogen:(NAD) oxidoreductase (N2O-forming) (EC 1.7.99.6), encoded by SDU92636.1.
- Phosphate + Maltohexaose <-> Glucose-1-phosphate + Maltopentaose in the cytosol. Maltodextrin phosphorylase (maltohexaose), encoded by SDV07089.1.
- Maltopentaose + Phosphate <-> Glucose-1-phosphate + Maltotetraose in the cytosol. Maltodextrin phosphorylase (maltopentaose), encoded by SDV07089.1.
- Phosphate + Glycogen <-> Glucose-1-phosphate + glycogen(n-1) in the cytosol. 1,4-alpha-glucan-branching enzyme, encoded by SDV07089.1.
- ADPglucose + glycogen(n-1) <-> Glycogen + ADP in the cytosol. glycogen synthase (ADPGlc) (EC 2.4.1.21), encoded by SDU94322.1.
- (R)-3-hydroxy-cis-myristol-7-eoyl-[acyl-carrier protein] <-> trans-3-cis-7-myristoleoyl-[acyl-carrier protein] + H2O in the cytosol. 3-hydroxyacyl-[acyl-carrier-protein] dehydratase (n-C14:1) (EC 4.2.1.61), encoded by SDU87001.1 or SDV02989.1.
- 8-methyl-3-oxo-decanoyl-ACP + NADPH + H+ <-> NADP + 8-methyl-3-hydroxy-decanoyl-ACP in the cytosol. 8-methyl-3-oxo-decanoyl-ACP:NADP+ oxidoreductase (EC 1.1.1.0), encoded by SDU95187.1.
- 8-methyl-3-hydroxy-decanoyl-ACP <-> 8-methyl-trans-dec-2-enoyl-ACP + H2O in the cytosol. 8-methyl-3-hydroxy-decanoyl-ACP hydro-lyase (EC 4.2.1.0), encoded by SDU87001.1.
- Acetamide + H2O -> NH3 + Acetate in the cytosol. Acetamide amidohydrolase (EC 3.5.1.4), encoded by SDV11032.1 or SDV03759.1.
- 4-methyl-3-oxo-hexanoyl-ACP + NADPH + H+ <-> NADP + 4-methyl-3-hydroxy-hexanoyl-ACP in the cytosol. 4-methyl-3-oxo-hexanoyl-ACP:NADP+ oxidoreductase (EC 1.1.1.0), encoded by SDU95187.1.
- 4-methyl-3-hydroxy-hexanoyl-ACP <-> 4-methyl-trans-hex-2-enoyl-ACP + H2O in the cytosol. 4-methyl-3-hydroxy-hexanoyl-ACP hydro-lyase (EC 4.2.1.0), encoded by SDU87001.1 or SDV02989.1.
- Myristoyllipoteichoic acid (n=24), linked, unsubstituted + 24 UDP-N-acetylglucosamine <-> Myristoyllipoteichoic acid (n=24), linked, N-acetyl-D-glucosamine + 24 UDP in the cytosol. myristoyl-lipoteichoic acid synthesis (n=24), linked, N-acetylglucosamine substituted (EC 2.7.8.-), encoded by SDU99284.1.
- Protein dithiol + NADP <-> Protein disulfide + NADPH + H+ in the cytosol. protein-dithiol:NADP+ oxidoreductase (EC 1.8.1.8), encoded by SDU98638.1.
- Cystathionine + H2O -> NH3 + Pyruvate + Homocysteine in the cytosol. Cystathionine L-homocysteine-lyase (deaminating) (EC 4.4.1.8), encoded by SDU93429.1.
- H2O + NAD + AIR <-> NADH + 2 Formate + 4 H+ + 4-Amino-5-phosphomethyl-2-methylpyrimidine in the cytosol. 4-amino-2-methyl-5-phosphomethylpyrimidine synthetase, encoded by SDV06495.1.
- 10-methyl-3-oxo-dodecanoyl-ACP + NADPH + H+ <-> NADP + 10-methyl-3-hydroxy-dodecanoyl-ACP in the cytosol. 10-methyl-3-oxo-dodecanoyl-ACP:NADP+ oxidoreductase (EC 1.1.1.0), encoded by SDU95187.1.
- 10-methyl-3-hydroxy-dodecanoyl-ACP <-> 10-methyl-trans-dodec-2-enoyl-ACP + H2O in the cytosol. 10-methyl-3-hydroxy-dodecanoyl-ACP hydro-lyase (EC 4.2.1.0), encoded by SDU87001.1 or SDV02989.1.
- 12-methyl-3-oxo-tridecanoyl-ACP + NADPH + H+ <-> 12-methyl-3-hydroxy-tridecanoyl-ACP + NADP in the cytosol. 12-methyl-3-oxo-tridecanoyl-ACP:NADP+ oxidoreductase (EC 1.1.1.0), encoded by SDU95187.1.
- Isotetradecanoyllipoteichoic acid (n=24), linked, unsubstituted + 24 UDP-N-acetylglucosamine <-> Isotetradecanoyllipoteichoic acid (n=24), linked, N-acetyl-D-glucosamine + 24 UDP in the cytosol. isotetradecanoyl-lipoteichoic acid synthesis (n=24), linked, N-acetylglucosamine substituted (EC 2.7.8.-), encoded by SDU99284.1.
- ATP + PPi + H+ <-> ADP + Triphosphate in the cytosol. polyphosphate kinase (EC 2.7.4.1), encoded by SDV09741.1.
- H2O + Triphosphate -> Phosphate + PPi + 2 H+ in the cytosol. Triphosphate phosphohydrolase (EC 3.6.1.1, 3.6.1.25), encoded by SDV09898.1.
- AMP + Triphosphate <-> ADP + PPi in the cytosol. adenylate kinase (Inorganic triphosphate), encoded by SDV03241.1.
- Reduced-Flavoproteins + 2 Cbi(II) + 2 ATP <-> Oxidized-Flavoproteins + 3 H+ + 2 Triphosphate + 2 Adenosyl cobinamide in the cytosol. rxn42230_c0 (EC 2.5.1.17), encoded by SDU84466.1 or SDU85987.1.
- H2O + TTP -> PPi + 2 H+ + dTMP in the cytosol. Nucleoside triphosphate pyrophosphorylase (dttp) (EC 3.6.1.-), encoded by SDU85904.1.
- 1,2-Diacyl-sn-glycerol ditetradecanoyl + ATP -> ADP + 1,2-ditetradecanoyl-sn-glycerol 3-phosphate in the cytosol. diacylglycerol kinase (n-C14:0) (EC 2.7.1.107), encoded by SDU84003.1.
- 2-Oxobutyrate + 2-Hydroxyethyl-ThPP <-> TPP + 2-Aceto-2-hydroxybutanoate in the cytosol. (S)-2-Aceto-2-hydroxybutanoate pyruvate-lyase (carboxylating) (EC 2.2.1.6), encoded by SDV05156.1 and SDV05161.1.
- Maltose + Maltohexaose <-> Maltoheptaose + D-Glucose in the cytosol. Amylomaltase (maltohexaose) (EC 2.4.1.25), encoded by SDU94309.1.
- D-Glucose <-> D-Fructose in the cytosol. D-glucose aldose-ketose-isomerase (EC 5.3.1.5), encoded by SDU96593.1.
- D-Fructose + ATP -> ADP + H+ + D-fructose-6-phosphate in the cytosol. ATP:D-fructose 6-phosphotransferase (EC 2.7.1.1, 2.7.1.4), encoded by SDU94103.1.
- NAD + 4-(Phosphonooxy)-threonine -> NADH + CO2 + 3-Amino-2-oxopropyl phosphate in the cytosol. 4-(phosphonooxy)threonine:NAD oxidoreductase (EC 1.1.1.262), encoded by SDV11213.1.
- 1,2-Diacyl-sn-glycerol dihexadec-9-enoyl + ATP -> ADP + 1,2-dihexadec-9-enoyl-sn-glycerol 3-phosphate in the cytosol. diacylglycerol kinase (n-C16:1) (EC 2.7.1.107), encoded by SDU84003.1.
- Undecaprenyl phosphate alpha-L-Ara4N + Lipid IV(A) <-> (2Z,6Z,10Z,14Z,18Z,22Z,26Z,30Z,34E,38E)-3,7,11,15,19,23,27,31,35,39,43-undecamethyltetratetraconta-2,6,10,14,18,22,26,30,34,38,42-undecaen-1-yl phosphate + Lipid IIA in the cytosol. 4-amino-4-deoxy-alpha-L-arabinopyranosyl ditrans,octacis-undecaprenyl phosphate:lipid IVA 4-amino-4-deoxy-beta-L-arabinopyranosyltransferase (EC 2.4.2.43), encoded by SDU94428.1.
- 3 (2,3-Dihydroxybenzoyl)adenylate + 3 (L-Seryl)adenylate <-> Enterobactin + 6 AMP + 9 H+ in the cytosol. enterochelin synthase, encoded by SDU85734.1.
- H2O + 5-Hydroxyisourate -> CO2 + H+ + (R)-Allantoin in the cytosol. rxn04132, no gene assigned.
- H2O + 5-Hydroxyisourate -> Allantoin + CO2 + H+ in the cytosol. rxn04133, no gene assigned.
- Enterobactin + fe3 -> Fe-enterochlin in the extracellular space. enterobactin Fe(III) binding (spontaneous), no gene assigned.
- all-trans-Heptaprenyl diphosphate + Isopentenyldiphosphate -> PPi + H+ + Farnesylfarnesylgeraniol in the cytosol. rxn12008 (EC 2.5.1.-), no gene assigned.
- Succinylbenzoyl-CoA -> CoA + 1-4-Dihydroxy-2-naphthoate in the cytosol. O-Succinylbenzoyl-CoA 1,4-dihydroxy-2-naphthoate-lyase (EC 4.1.3.36), no gene assigned.
- 5-Amino-6--5-phosphoribitylaminouracil + 4--1-D-Ribitylamino-5-aminouracil -> Phosphate + 2 6-7-Dimethyl-8--1-D-ribityllumazine in the cytosol. riboflavin synthase alpha chain, no gene assigned.
- NADPH + H+ + 3-oxotetradecanoyl-acp -> 3-hydroxytetradecanoyl-acp + NADP in the cytosol. 3-oxoacyl-[acyl-carrier-protein] reductase, no gene assigned.
- 3-hydroxytetradecanoyl-acp -> H2O + (2E)-Tetradecenoyl-[acp] in the cytosol. 3-hydroxyacyl-[acyl-carrier-protein] dehydrase, no gene assigned.
- H2O + (2R)-2-azaniumyl-4-{[(2R)-2-azaniumyl-2-carboxylatoethyl]sulfanyl}butanoate -> L-Cysteine + L-Homoserine in the cytosol. CYSTATHIONASE-RXN, no gene assigned.
- Phosphate + Trehalose 6-phosphate -> 6-O-phosphonato-alpha-D-glucopyranose + beta-D-Glucose 1-phosphate in the cytosol. trehalose 6-phosphate:phosphate b-D-glucosyltransferase (EC 2.4.1.216), no gene assigned.
- NADP + 6-O-phosphonato-alpha-D-glucopyranose -> NADPH + H+ + 6-phospho-D-glucono-1-5-lactone in the cytosol. D-glucose-6-phosphate:NADP+ 1-oxidoreductase (EC 1.1.1.49), no gene assigned.
- H2CO3 + Holo-[carboxylase] + ATP -> Carboxybiotin-carboxyl-carrier protein + ADP + Phosphate + H+ in the cytosol. biotin-carboxyl-carrier-protein:carbon-dioxide ligase (ADP-forming) (EC 6.3.4.14), encoded by SDV05946.1 and SDV11380.1 and SDV05951.1.
- Acetyl-CoA + Carboxybiotin-carboxyl-carrier protein -> Malonyl-CoA + Holo-[carboxylase] in the cytosol. Acetyl-CoA:carbon-dioxide ligase (ADP-forming) (EC 6.4.1.2), encoded by SDV02951.1 and SDU88752.1.
- NADP + H+ + Reducedferredoxin <-> NADPH + Oxidizedferredoxin in the cytosol. Ferredoxin:NADP+ oxidoreductase (EC 1.18.1.2), encoded by SDU84017.1 or SDV12444.1.
- NADPH + 2 Oxidizedferredoxin -> NADP + H+ + 2 Reducedferredoxin in the cytosol. Ferredoxin:NADP+ oxidoreductase (EC 1.18.1.2), encoded by SDU84017.1 or SDV12444.1.